Terpenoid backbone biosynthesis in Homo sapiens
Subsystem of blankName (saracardoso/Metabolic_Models), a genome-scale metabolic model of Homo sapiens. It holds 10 reactions and 8 genes.

- acetoacetyl-CoA + acetyl-CoA + H2O → CoA + H+ + HMG-CoA in the mitochondria. MAR01573 (EC 2.3.3.10), encoded by HMGCS2. PMID 11479731, 11087424, 11108725, 1358203, 7893153.
- farnesyl-PP + 7 isopentenyl-pPP → all-trans-decaprenyl-diphosphate + 7 PPi in the cytosol. MAR06901 (EC 2.5.1.91), encoded by PDSS1 or PDSS2.
- 4-hydroxybenzoate + all-trans-decaprenyl-diphosphate → 3-decaprenyl-4-hydroxybenzoate + PPi in the mitochondria. MAR06903 (EC 2.5.1.39), encoded by COQ2.
- 3-decaprenyl-4-hydroxybenzoate + H+ + NADPH + O2 → 3,4-dihydroxy-5-all-trans-decaprenylbenzoate + H2O + NADP+ in the mitochondria. MAR06904 (EC 1.14.13.-), encoded by COQ6.
- 3,4-dihydroxy-5-all-trans-decaprenylbenzoate + SAM → 3-methoxy-4-hydroxy-5-all-trans-decaprenylbenzoate + H+ + SAH in the mitochondria. MAR06905 (EC 2.1.1.114), encoded by COQ3.
- 3-methoxy-4-hydroxy-5-all-trans-decaprenylbenzoate + H+ → 2-methoxy-6-(all-trans-decaprenyl)phenol + CO2 in the mitochondria. MAR06906 (EC 4.1.1.-), no gene assigned.
- 2-methoxy-6-(all-trans-decaprenyl)phenol + H+ + NADPH + O2 → 2-methoxy-6-all trans-decaprenyl-2-methoxy-1,4-benzoquinol + H2O + NADP+ in the mitochondria. MAR06907 (EC 1.14.13.-), encoded by COQ6.
- 2-methoxy-6-all trans-decaprenyl-2-methoxy-1,4-benzoquinol + SAM → 6-methoxy-3-methyl-2-all-trans-decaprenyl-1,4-benzoquinol + H+ + SAH in the mitochondria. MAR06908 (EC 2.1.1.201), encoded by COQ5.
- 6-methoxy-3-methyl-2-all-trans-decaprenyl-1,4-benzoquinol + H+ + NADPH + O2 → 3-demethylubiquinol-10 + H2O + NADP+ in the mitochondria. MAR06909 (EC 1.14.-.-), encoded by COQ7.
- 3-demethylubiquinol-10 + SAM → H+ + SAH + ubiquinol in the mitochondria. MAR06910 (EC 2.1.1.64), encoded by COQ3.

Genes: HMGCS2, PDSS1, PDSS2, COQ2, COQ6, COQ3, COQ5, COQ7